Exchange and demand reactions in [Clostridium] innocuum (metagenomic species pangenome msp_0103)
Subsystem of Gut microbiome atlas model msp_0103, a genome-scale metabolic model of [Clostridium] innocuum (metagenomic species pangenome msp_0103). It holds 150 reactions.

Boundary reactions, boundary, both ways: Cl-; Cu2+; Mg; Ca2+; H2O; H2; Fe2+; fe3; L-Alanine; L-Arginine; L-Asparagine; L-Aspartate; L-Cysteine; L-Glutamate; L-Glutamine; L-Histidine; L-Isoleucine; L-Leucine; L-Lysine; L-Methionine; L-Phenylalanine; L-Threonine; L-Tryptophan; L-Tyrosine; L-Valine; Glycine; L-Proline; Mn2+; Co2+; Folate; H+; Zn2+; L-Serine.
Boundary reactions, boundary, closed by default: Sulfate; O2; H2S; Amylotriose; BIOT; Cytidine; Cytosine; D-Alanine; Deoxyguanosine; Deoxyinosine; Deoxyuridine; D-Serine; GLUM; Glycerol; GSH; Guanine; Homocysteine; L-Inositol; Ornithine; PPi; XAN; (R)-3-Hydroxybutanoate; 5'-Deoxyadenosine; Calomide; Cbl; Citrate; Cys-Gly; Dulcose; Glycolaldehyde; Maltohexaose; Methanol; N-Acetyl-D-glucosamine; Putrescine; Salicin; Sorbitol; Spermidine; Taurine; Thiamin; TRHL; Tryptamine; Tyramine; Ursin; Oxidized glutathione; Adenine; Nicotinamide; 4-Hydroxybenzoate; D-Glutamate; Nitrate; N-Acetyl-D-mannosamine; Siroheme; Menaquinone 7; 2-Demethylmenaquinone 8; Menaquinone 8; Ubiquinone-8; ABEE; Neu5Ac; Nicotinamide ribonucleotide; 1,2-Diacyl-sn-glycerol dioctadecanoyl; Cholesterol; D-Mannitol; L-Fucose; Linolenate; Amylose; Linoleate; Melitose; H2O2; NO; Sulfite.
Boundary reactions, boundary, leaves the system: NH3; Biomass; Butyrate; D-Lactate; Ethanol; Formate; L-Lactate; Propionate; CO2; Acetate; Succinate; (S,S)-2,3-Butanediol; BDOH; Acetaldehyde; Choline; Acetoacetate; Formaldehyde; Fumarate; indol; Isovaleric acid.
Boundary reactions, boundary, enters the system: Nitrite; Phosphate; D-Glucose; Adenosine; AMP; Deoxyadenosine; Deoxycytidine; D-Ribose; Heme; HYXN; Inosine; LACT; L-Arabinose; Maltose; Niacin; Pyridoxal; Riboflavin; Sucrose; Thymidine; Thyminose; Uracil; Uridine; D-Arabinose; PAN; D-Fructose; D-Mannose; beta D-Galactose; Starch; Melibiose.